Glutamate metabolism in Hoeflea olei JC234
Subsystem of EMBL GEMs Hoeflea olei JC234, a genome-scale metabolic model of Hoeflea olei JC234. It holds 3 reactions and 6 genes.
The model file names no subsystems; reactions are grouped by the subsystem or pathway that their identifiers have in BiGG, VMH, KEGG or MetaCyc, so a group may be only a fragment of its pathway.

1. Glutamine synthetase, EC 6.3.1.2
   ATP + L-Glutamate + Ammonium → ADP + L-Glutamine + H+ + Phosphate  (cytosol)
   Genes: WP_066174473.1 or WP_066175255.1 or WP_066181699.1

2. Glutamate synthase (NADPH), EC 1.4.1.13
   2-Oxoglutarate + L-Glutamine + H+ + NADPH → 2 L-Glutamate + NADP+  (cytosol)
   Genes: WP_066173946.1 and WP_066174788.1

3. Glutamate dehydrogenase  NAD, EC 1.4.1.4
   L-Glutamate + H2O + NAD+ → 2-Oxoglutarate + H+ + NADH + Ammonium  (cytosol)
   Genes: WP_066178877.1

Genes: WP_066174473.1, WP_066175255.1, WP_066181699.1, WP_066178877.1, WP_066173946.1, WP_066174788.1